Reactions with no subsystem in Desulfotalea psychrophila (strain LSv54 / DSM 12343) (part 2 of 5)
Subsystem of Path2Models BMID000000140717, a genome-scale metabolic model of Desulfotalea psychrophila (strain LSv54 / DSM 12343). It holds 657 reactions and 436 genes.

- 5 H(+) + NADH(2-) + 2 reduced ferredoxin <=> 2 oxidized ferredoxin + NAD(+) + 2 H2 in the intracellular. hydrogen:NAD+, ferredoxin oxidoreductase (EC 1.12.1.4), encoded by MetaCyc_GJW5_2277_MONOMER or MetaCyc_GJW5_2278_MONOMER or MetaCyc_GJW5_2446_MONOMER.
- thioredoxin + 2 oxidized ferredoxin <=> thioredoxin disulfide + 2 reduced ferredoxin in the intracellular. ferredoxin:thioredoxin disulfide oxidoreductase (EC 1.8.7.2), encoded by MetaCyc_GJW5_2221_MONOMER.
- CO(2) + reduced ferredoxin + propanoyl-CoA <=> CoA + 2-oxobutanoate + oxidized ferredoxin in the intracellular. MNXR61479_i (EC 1.2.7.2), encoded by MetaCyc_GJW5_2167_MONOMER or MetaCyc_GJW5_2168_MONOMER.
- CO(2) + 2 reduced ferredoxin + succinyl-CoA <=> CoA + 2 oxidized ferredoxin + 2-oxoglutarate in the intracellular. MNXR61480_i (EC 1.2.7.3), encoded by MetaCyc_GJW5_918_MONOMER or MetaCyc_GJW5_919_MONOMER or MetaCyc_GJW5_2387_MONOMER or MetaCyc_GJW5_2388_MONOMER.
- 2-oxoglutarate + L-lysinium(1+) <=> allysine zwitterion + L-glutamate in the intracellular. L-Lysine:2-oxoglutarate 6-aminotransferase (EC 2.6.1.36), encoded by DP2333 or MetaCyc_GJW5_2400_MONOMER.
- ATP + an N10-formyl-tetrahydrofolate + L-glutamate <=> ADP + an N10-formyl-tetrahydrofolate + phosphate in the intracellular. MNXR37110_i (EC 6.3.2.17), encoded by MetaCyc_GJW5_2961_MONOMER.
- ADP + an N10-formyl-tetrahydrofolate + phosphate <=> a tetrahydrofolate-glutamate + ATP + formate in the intracellular. MNXR22734_i (EC 6.3.4.3), encoded by MetaCyc_GJW5_2293_MONOMER.
- H2O + formyl-L-methionyl peptide <=> H(+) + formate + methionyl peptide in the intracellular. Formyl-L-methionyl peptide amidohydrolase (EC 3.5.1.88), encoded by MetaCyc_GJW5_773_MONOMER.
- 2 H(+) + H2O + dioxygen + 4-Imidazolone-5-propanoate <=> NH4(+) + formate + 4-oxoglutaramate in the intracellular. MNXR63351_i, no gene assigned.
- H2O + formyl-isoglutamine <=> formate + L-isoglutamine in the intracellular. MNXR22864_i, no gene assigned.
- 3 H(+) + 5'-deoxyadenosine + formate + L-methionine zwitterion + 4-amino-2-methyl-5-phosphonatomethylpyrimidine(2-) + carbon monoxide <=> S-adenosyl-L-methionine + 5-amino-1-(5-phosphonato-D-ribosyl)imidazol-3-ium in the intracellular. MNXR57577_i (EC 4.1.99.17), encoded by MetaCyc_GJW5_1738_MONOMER.
- H(+) + menaquinol-13 + S-adenosyl-L-homocysteine <=> S-adenosyl-L-methionine + demethylmenaquinol-13 in the intracellular. MNXR23778_i (EC 2.1.1.163), encoded by MetaCyc_GJW5_1380_MONOMER.
- H(+) + menaquinol-12 + S-adenosyl-L-homocysteine <=> S-adenosyl-L-methionine + demethylmenaquinol-12 in the intracellular. MNXR23775_i (EC 2.1.1.163), encoded by MetaCyc_GJW5_1380_MONOMER.
- H(+) + menaquinone-7 + S-adenosyl-L-homocysteine <=> demethylmenaquinone-7 + S-adenosyl-L-methionine in the intracellular. MNXR23690_i (EC 2.1.1.163), no gene assigned.
- H(+) + S-adenosyl-L-homocysteine + menaquinol-8 <=> S-adenosyl-L-methionine + 2-demethylmenaquinol-8 in the intracellular. MNXR710_i (EC 2.1.1.163), encoded by MetaCyc_GJW5_1380_MONOMER.
- H(+) + 1,4-dihydroxy-2-naphthoate + all-trans-Octaprenyl diphosphate <=> diphosphate(3-) + CO(2) + 2-demethylmenaquinol-8 in the intracellular. MNXR55224_i (EC 2.5.1.74), encoded by MetaCyc_GJW5_949_MONOMER.
- H(+) + 3-methyl-2-oxobutanoate <=> CO(2) + isobutyraldehyde in the intracellular. MNXR22886_i (EC 4.1.1.72), encoded by MetaCyc_GJW5_2397_MONOMER.
- H(+) + NADH(2-) + isobutyraldehyde <=> isobutanol + NAD(+) in the intracellular. MNXR22890_i (EC 1.1.1.1), encoded by MetaCyc_GJW5_968_MONOMER or MetaCyc_GJW5_978_MONOMER or MetaCyc_GJW5_979_MONOMER or MetaCyc_GJW5_980_MONOMER or MetaCyc_GJW5_1066_MONOMER.
- H(+) + NADH(2-) + acetyl-CoA(4-) + acetaldehyde <=> CoA + acetoin + NAD(+) in the intracellular. acetyl-CoA:acetoin O-acetyltransferase (EC 2.3.1.190), no gene assigned.
- H(+) + NADH(2-) + 3-dehydrocholate <=> isocholate + NAD(+) in the intracellular. MNXR21503_i, no gene assigned.
- H(+) + NADH(2-) + 3-dehydrocholate <=> cholate + NAD(+) in the intracellular. MNXR21502_i (EC 1.1.1.-), no gene assigned.
- H(+) + 3alpha,7alpha-dihydroxy-12-oxo-5beta-cholanate + NADPH <=> cholate + NADP(+) in the intracellular. 3alpha,7alpha,12alpha-trihydroxy-5beta-cholanate:NADP+ 12-oxidoreductase (EC 1.1.1.176), no gene assigned.
- H(+) + NADH(2-) + 3alpha,12alpha-dihydroxy-7-oxo-5beta-cholanate <=> cholate + NAD(+) in the intracellular. 3alpha,7alpha,12alpha-Trihydroxy-5beta-cholanate:NAD+ 7-oxidoreductase (EC 1.1.1.159), encoded by MetaCyc_GJW5_2474_MONOMER.
- H(+) + NADH(2-) + propanoyl-CoA <=> CoA + NAD(+) + propanal in the intracellular. MNXR62675_i (EC 1.2.1.-), no gene assigned.
- H(+) + NADH(2-) + 3-[(3aS,4S,5R,7aS)-5-hydroxy-7a-methyl-1-oxo-octahydro-1H-inden-4-yl]-3-oxopropanoyl-CoA <=> NAD(+) + 3-[(3aS,4S,5R,7aS)-5-hydroxy-7a-methyl-1-oxo-octahydro-1H-inden-4-yl]-3-hydroxypropanoyl-CoA in the intracellular. MNXR22345_i (EC 1.1.1.35), no gene assigned.
- H2O + (2E)-3-[(3aS,4S,5R,7aS)-5-hydroxy-7a-methyl-1-oxo-octahydro-1H-inden-4-yl]prop-2-enoyl-CoA <=> 3-[(3aS,4S,5R,7aS)-5-hydroxy-7a-methyl-1-oxo-octahydro-1H-inden-4-yl]-3-hydroxypropanoyl-CoA in the intracellular. MNXR22344_i (EC 4.2.1.-), no gene assigned.
- NH4(+) + 2 H2O + 3 NAD(+) <=> nitrite + 3 NADH(2-) + 4 H(+) in the intracellular. RXN-13854, encoded by MetaCyc_GJW5_555_MONOMER.
- H(+) + NADH(2-) <=> NAD(+) + H2 in the intracellular. Hydrogen:NAD+ oxidoreductase (EC 1.12.1.2, 1.8.1.15), encoded by MetaCyc_GJW5_2274_MONOMER or MetaCyc_GJW5_2276_MONOMER or MetaCyc_GJW5_2277_MONOMER or MetaCyc_GJW5_2278_MONOMER or MetaCyc_GJW5_2446_MONOMER.
- 2 H(+) + H2 + a menaquinone <=> 2 H(+) + a menaquinol in the intracellular. MNXR63898_i (EC 1.12.99.6), encoded by MetaCyc_GJW5_2277_MONOMER or MetaCyc_GJW5_2278_MONOMER or MetaCyc_GJW5_2446_MONOMER.
- protoporphyrinogen(2-) + 3 a menaquinone <=> 3 a menaquinol + Protoporphyrin in the intracellular. MNXR63934_i (EC 1.3.5.3), no gene assigned.
- H(+) + NADPH <=> NADP(+) + H2 in the intracellular. hydrogen:NADP+ oxidoreductase (EC 1.12.1.2, 1.12.1.3), encoded by MetaCyc_GJW5_2277_MONOMER or MetaCyc_GJW5_2278_MONOMER or MetaCyc_GJW5_2446_MONOMER.
- H2 <=> 2 H(+) + 2 e(-) in the intracellular. Reduced ferredoxin:dinitrogen oxidoreductase (ATP-hydrolysing) (EC 1.18.6.1), encoded by MetaCyc_GJW5_1042_MONOMER or MetaCyc_GJW5_1043_MONOMER or MetaCyc_GJW5_1044_MONOMER.
- thioredoxin <=> thioredoxin disulfide + 2 e(-) in the intracellular. MNXR64198_i, no gene assigned.
- thioredoxin + ribonucleoside diphosphate <=> thioredoxin disulfide + H2O + 2'-deoxyribonucleoside diphosphate in the intracellular. 2'-Deoxyribonucleoside diphosphate:oxidized-thioredoxin 2'-oxidoreductase (EC 1.17.4.1), encoded by MetaCyc_GJW5_2910_MONOMER.
- thioredoxin + a protein-L-methionine-(S)-S-oxide <=> thioredoxin disulfide + H2O + L-methionine zwitterion in the intracellular. MNXR63596_i (EC 1.8.4.11), encoded by MetaCyc_GJW5_318_MONOMER or MetaCyc_GJW5_1266_MONOMER.
- 2 H(+) + an epoxyqueuosine34 in tRNA + adenine + L-methionine zwitterion <=> a 7-aminomethyl-7-deazaguanosine34 in tRNA + S-adenosyl-L-methionine in the intracellular. MNXR24120_i (EC 2.4.99.17), encoded by MetaCyc_GJW5_2926_MONOMER.
- 7-ammoniomethyl-7-deazaguanine + a guanine34 in tRNA <=> a 7-aminomethyl-7-deazaguanosine34 in tRNA + guanine in the intracellular. MNXR63854_i (EC 2.4.2.29), encoded by MetaCyc_GJW5_934_MONOMER.
- H2O + guanosine <=> aldehydo-D-ribose + guanine in the intracellular. MNXR24172_i (EC 3.2.2.1), no gene assigned.
- H2O + uridine <=> uracil + aldehydo-D-ribose in the intracellular. MNXR6175_i (EC 3.2.2.3), no gene assigned.
- H2O + cytidine <=> aldehydo-D-ribose + cytosine in the intracellular. MNXR5507_i (EC 3.2.2.-), no gene assigned.
- H2O + adenosine <=> adenine + aldehydo-D-ribose in the intracellular. MNXR20082_i (EC 3.2.2.7), no gene assigned.
- H(+) + ADP + D-ribose 5-phosphate <=> aldehydo-D-ribose + ATP in the intracellular. MNXR62118_i (EC 2.7.1.15), encoded by MetaCyc_GJW5_2038_MONOMER.
- beta-D-ribose <=> aldehydo-D-ribose in the intracellular. MNXR24255_i, no gene assigned.
- H(+) + ribose-1-arsenate + dihydrolipoate <=> lipoate + aldehydo-D-ribose + arsenite(1-) in the intracellular. MNXR22786_i, encoded by MetaCyc_GJW5_1940_MONOMER.
- H2O + arsenite(1-) + an oxidized glutaredoxin <=> a reduced glutaredoxin + arsenate(2-) in the intracellular. MNXR24028_i (EC 1.20.4.1), encoded by MetaCyc_GJW5_1940_MONOMER.
- H2O + a [lipoyl-carrier protein] N6-lipoyl-L-lysine <=> lipoate + lipoylprotein in the intracellular. MNXR62751_i (EC 3.5.1.-), no gene assigned.
- H(+) + an apo glycine-cleavage complex H protein + lipoate + ATP <=> diphosphate(3-) + AMP + a [glycine-cleavage complex H protein] N6-lipoyl-L-lysine in the intracellular. MNXR24114_i (EC 2.7.7.63), encoded by MetaCyc_GJW5_2157_MONOMER.
- H(+) + NADH(2-) + a [glycine-cleavage complex H protein] N6-lipoyl-L-lysine <=> a [glycine-cleavage complex H protein] N6-dihydrolipoyl-L-lysine + NAD(+) in the intracellular. MNXR23378_i (EC 1.8.1.4), encoded by MetaCyc_GJW5_306_MONOMER.
- a [glycine-cleavage complex H protein] N6-aminomethyldihydrolipoyl-L-lysine + (6S)-5,6,7,8-tetrahydrofolate <=> a [glycine-cleavage complex H protein] N6-dihydrolipoyl-L-lysine + NH4(+) + (6R)-5,10-methylenetetrahydrofolate in the intracellular. MNXR20390_i (EC 2.1.2.10), encoded by MetaCyc_GJW5_304_MONOMER.
- (6R)-5,10-methylenetetrahydrofolate + H2O <=> formaldehyde + (6S)-5,6,7,8-tetrahydrofolate in the intracellular. R09093, no gene assigned.
- 2 H2O + formaldehyde <=> methanol + hydrogen peroxide in the intracellular. methanol:hydrogen-peroxide oxidoreductase (EC 1.11.1.21, 1.11.1.6, 1.11.1.7), encoded by DP3003.
- H2O + bromochloromethane <=> 2 H(+) + Cl(-) + formaldehyde + bromide in the intracellular. Bromochloromethane halidohydrolase (EC 3.8.1.1), encoded by MetaCyc_GJW5_2713_MONOMER.
- 4 H(+) + H2O + 4 porphobilinogen(1-) <=> 4 H(+) + 4 NH4(+) + hydroxymethylbilane in the intracellular. MNXR37222_i (EC 2.5.1.61), encoded by MetaCyc_GJW5_608_MONOMER.
- H2O + uroporphyrinogen III(8-) <=> hydroxymethylbilane in the intracellular. MNXR32575_i (EC 4.2.1.75), encoded by MetaCyc_GJW5_1792_MONOMER.
- 2 H(+) + carbamoyl phosphate(2-) + 2 ADP + phosphate <=> NH4(+) + 2 ATP + bicarbonate in the intracellular. R07641 (EC 6.3.4.16, 6.3.5.5), encoded by MetaCyc_GJW5_3183_MONOMER or MetaCyc_GJW5_3182_MONOMER.
- H(+) + NADH(2-) + bicarbonate + propanoyl-CoA <=> CoA + H2O + 2-methyl-3-oxopropanoate + NAD(+) in the intracellular. MNXR61460_i (EC 1.2.1.27), encoded by MetaCyc_GJW5_1979_MONOMER.
- D-threo-isocitrate(3-) + NAD(+) <=> NADH(2-) + CO(2) + 2-oxoglutarate in the intracellular. MNXR3068_i (EC 1.1.1.286, 1.1.1.41), encoded by MetaCyc_GJW5_805_MONOMER.
- 2-oxoglutarate + aromatic amino acid <=> L-glutamate + an aromatic oxo-acid in the intracellular. MNXR61606_i (EC 2.6.1.57), encoded by MetaCyc_GJW5_624_MONOMER.
- a 5,10-methylene-tetrahydrofolate + ATP + L-glutamate <=> a 5,10-methylene-tetrahydrofolate + ADP + phosphate in the intracellular. MNXR37935_i (EC 6.3.2.17), encoded by MetaCyc_GJW5_2961_MONOMER.
- a tetrahydrofolate-glutamate + ATP + L-glutamate <=> a tetrahydrofolate-glutamate + ADP + phosphate in the intracellular. MNXR37108_i (EC 6.3.2.17), encoded by MetaCyc_GJW5_2961_MONOMER.
- ATP + alpha-N-peptidyl-L-glutamate + L-glutamate <=> a [protein] α-L-glu-α-L-glu + ADP + phosphate in the intracellular. MNXR38010_i (EC 6.3.2.-), encoded by MetaCyc_GJW5_2459_MONOMER.
- H(+) + 2-oxoglutarate + dTDP-3-amino-4-oxo-2,3,6-trideoxy-α-D-glucose <=> H(+) + dTDP-3,4-dioxo-2,6-dideoxy-D-glucose + L-glutamate in the intracellular. MNXR63143_i (EC 2.6.1.-), encoded by MetaCyc_GJW5_2257_MONOMER.
- H(+) + dTDP-3,4-dioxo-2,6-dideoxy-D-glucose <=> dTDP-3,4-dioxo-2,6-dideoxy-D-glucose in the intracellular. MNXR22437_i, no gene assigned.
- dTDP-4-amino-4,6-dideoxy-D-galactose + 2-oxoglutarate <=> dTDP-4-dehydro-6-deoxy-alpha-D-glucose + L-glutamate in the intracellular. dTDP-4-amino-4,6-dideoxy-D-galactose:2-oxoglutarate aminotransferase (EC 2.6.1.-, 2.6.1.59), encoded by MetaCyc_GJW5_28_MONOMER.
- 2 H2O + 2 ATP + 2 L-glutamine zwitterion + cobyrinate <=> 3 H(+) + 2 ADP + 2 L-glutamate + 2 phosphate + cob(II)yrinic acid a,c diamide(4-) in the intracellular. MNXR63614_i (EC 6.3.5.11), encoded by MetaCyc_GJW5_221_MONOMER or MetaCyc_GJW5_2846_MONOMER.
- 3 H(+) + flavin mononucleotide + 2 cob(I)yrinate a,c-diamide <=> FMNH2 + 2 cob(II)yrinic acid a,c diamide(4-) in the intracellular. MNXR62101_i (EC 1.16.8.1), no gene assigned.
- H(+) + NADH(2-) + FMNH2 + dioxygen <=> 5,6-dimethylbenzimidazole + D-erythrose 4-phosphate(2-) + unknown + NAD(+) in the intracellular. MNXR23444_i (EC 1.14.99.40), no gene assigned.
- selenophosphate + tRNA containing 5-methylaminomethyl-2-thiouridylate <=> tRNA containing 5-methylaminomethyl-2-selenouridine + unknown in the intracellular. MNXR24134_i, encoded by MetaCyc_GJW5_711_MONOMER.
- NADH(2-) + 3-ammonio-2-oxopropyl phosphate(1-) + CO(2) <=> 4-(phosphonooxy)-L-threonine + NAD(+) in the intracellular. 4-(phosphonooxy)threonine:NAD oxidoreductase (EC 1.1.1.262), encoded by MetaCyc_GJW5_2891_MONOMER.
- H2O + (2S)-2-\{[(1R)-1-carboxylatoethyl]azaniumyl\}pentanoate + NAD(+) <=> H(+) + NADH(2-) + pyruvate + L-2-aminopentanoic acid zwitterion in the intracellular. (2S)-2-{[1-(R)-carboxyethyl]amino}pentanoate dehydrogenase (NAD+, L-aminopentanoate-forming) (EC 1.5.1.28), encoded by MetaCyc_GJW5_2312_MONOMER or MetaCyc_GJW5_2314_MONOMER.
- H(+) + NADH(2-) + 3-methylthiopropanal <=> 3-methylthiopropanol + NAD(+) in the intracellular. MNXR22914_i (EC 1.1.1.1), encoded by MetaCyc_GJW5_968_MONOMER or MetaCyc_GJW5_978_MONOMER or MetaCyc_GJW5_979_MONOMER or MetaCyc_GJW5_980_MONOMER or MetaCyc_GJW5_1066_MONOMER.
- H(+) + NADH(2-) + ketone <=> a secondary alcohol + NAD(+) in the intracellular. Secondary_alcohol:NAD+ oxidoreductase (EC 1.1.1.1, 1.1.1.-), encoded by MetaCyc_GJW5_968_MONOMER or MetaCyc_GJW5_978_MONOMER or MetaCyc_GJW5_979_MONOMER or MetaCyc_GJW5_980_MONOMER or MetaCyc_GJW5_1066_MONOMER.
- H(+) + NADH(2-) + 3-methoxy-4-hydroxyphenylglycolaldehyde <=> 3-methoxy-4-hydroxyphenylglycol + NAD(+) in the intracellular. MNXR21100_i (EC 1.1.1.1), encoded by MetaCyc_GJW5_968_MONOMER or MetaCyc_GJW5_978_MONOMER or MetaCyc_GJW5_979_MONOMER or MetaCyc_GJW5_980_MONOMER or MetaCyc_GJW5_1066_MONOMER.
- phytol + NAD(+) <=> phytenal: C20H38O + NADH(2-) + H(+) in the intracellular. RXN66-478, encoded by MetaCyc_GJW5_968_MONOMER or MetaCyc_GJW5_978_MONOMER or MetaCyc_GJW5_979_MONOMER or MetaCyc_GJW5_980_MONOMER or MetaCyc_GJW5_1066_MONOMER.
- H(+) + NADH(2-) + 3-methylbutanal <=> isoamylol + NAD(+) in the intracellular. 3-Methylbutanol:NAD(P) oxidoreductase (EC 1.1.1.1, 1.1.1.265), encoded by MetaCyc_GJW5_968_MONOMER or MetaCyc_GJW5_978_MONOMER or MetaCyc_GJW5_979_MONOMER or MetaCyc_GJW5_980_MONOMER or MetaCyc_GJW5_1066_MONOMER.
- H(+) + NADH(2-) + a [lipoyl-carrier protein] N6-lipoyl-L-lysine <=> a [lipoyl-carrier protein] N6-dihydrolipoyl-L-lysine + NAD(+) in the intracellular. MNXR61473_i (EC 1.8.1.4), encoded by MetaCyc_GJW5_306_MONOMER.
- H(+) + NADH(2-) + 3-indoleglycolaldehyde <=> NAD(+) + indole-3-glycol in the intracellular. MNXR22689_i (EC 1.1.1.1), encoded by MetaCyc_GJW5_968_MONOMER or MetaCyc_GJW5_978_MONOMER or MetaCyc_GJW5_979_MONOMER or MetaCyc_GJW5_980_MONOMER or MetaCyc_GJW5_1066_MONOMER.
- H(+) + NADH(2-) + a [2-oxoglutarate dehydrogenase E2 protein] N6-lipoyl-L-lysine <=> a [2-oxoglutarate dehydrogenase E2 protein] N6-dihydrolipoyl-L-lysine + NAD(+) in the intracellular. MNXR22917_i (EC 1.8.1.4), no gene assigned.
- H(+) + a [2-oxoglutarate dehydrogenase E2 protein] N6-dihydrolipoyl-L-lysine + succinyl-CoA <=> CoA + a [2-oxoglutarate dehydrogenase E2 protein] N6-S-succinyldihydrolipoyl-L-lysine in the intracellular. MNXR63852_i (EC 2.3.1.61), no gene assigned.
- 2 H(+) + a [2-oxoglutarate dehydrogenase E2 protein] N6-lipoyl-L-lysine + 2-oxoglutarate <=> a [2-oxoglutarate dehydrogenase E2 protein] N6-S-succinyldihydrolipoyl-L-lysine + CO(2) in the intracellular. MNXR19607_i (EC 1.2.4.2), no gene assigned.
- 2-Hydroxymuconate semialdehyde + CO(2) <=> H(+) + H(+) + 2-hydroxy-5-carboxymuconate-6-semialdehyde in the intracellular. MNXR62231_i, no gene assigned.
- H(+) + 2-hydroxy-5-carboxymuconate-6-semialdehyde <=> 3,4-dihydroxybenzoate + dioxygen in the intracellular. MNXR21085_i, no gene assigned.
- 2 H2O + 4 ferricytochrome c <=> 4 a reduced c-type cytochrome + dioxygen in the intracellular. MNXR61914_i (EC 1.9.3.1), no gene assigned.
- H2O + nitric oxide + ferricytochrome c <=> 2 H(+) + nitrite + a reduced c-type cytochrome in the intracellular. MNXR62051_i (EC 1.7.2.1), encoded by MetaCyc_GJW5_555_MONOMER.
- 7 H(+) + nitrite + 6 a reduced c-type cytochrome <=> NH4(+) + 2 H2O + 6 ferricytochrome c in the intracellular. MNXR61471_i (EC 1.7.2.2), encoded by MetaCyc_GJW5_347_MONOMER or MetaCyc_GJW5_555_MONOMER or MetaCyc_GJW5_348_MONOMER.
- 3 H(+) + a reduced c-type cytochrome + nitric oxide <=> ferricytochrome c + hydroxylamine in the intracellular. MNXR63083_i (EC 1.7.2.-), no gene assigned.
- H2O + 2 ferricytochrome c + dinitrogen <=> 2 H(+) + 2 a reduced c-type cytochrome + dinitrogen oxide in the intracellular. MNXR62554_i (EC 1.7.2.4), no gene assigned.
- H2O + 2 ferricytochrome c + dinitrogen oxide <=> 2 H(+) + 2 a reduced c-type cytochrome + 2 nitric oxide in the intracellular. MNXR62050_i (EC 1.7.2.5), no gene assigned.
- dioxygen + dinitrogen <=> 2 nitric oxide in the intracellular. R09996, no gene assigned.
- pyruvate + hydroxylamine <=> H2O + pyruvate oxime in the intracellular. MNXR22557_i, no gene assigned.
- 7 H(+) + nitrite + 6 a reduced cytochrome c552 <=> 6 an oxidized cytochrome c552 + NH4(+) + 2 H2O in the intracellular. MNXR24220_i (EC 1.7.2.2), encoded by MetaCyc_GJW5_348_MONOMER.
- H(+) + NH4(+) <=> NH4(+) in the intracellular. MNXR24226_i, no gene assigned.
- H(+) + 2-iminoacetate + H2O <=> NH4(+) + glyoxylate in the intracellular. MNXR62931_i (EC 1.4.3.19), no gene assigned.
- D-threo-isocitrate(3-) <=> succinate(2-) + glyoxylate in the intracellular. MNXR3074_i (EC 4.1.3.1), no gene assigned.
- H(+) + succinate(2-) + Iminoaspartate <=> L-aspartate(1-) + fumarate(2-) in the intracellular. MNXR55084_i (EC 1.4.3.-, 1.4.3.16), encoded by MetaCyc_GJW5_727_MONOMER.
- H(+) + canavaninosuccinate + diphosphate(3-) + AMP <=> O-ureidohomoserine + ATP + L-aspartate(1-) in the intracellular. MNXR20784_i (EC 6.3.4.5), encoded by MetaCyc_GJW5_441_MONOMER.
- carbamoyl phosphate(2-) + L-canaline <=> O-ureidohomoserine + phosphate in the intracellular. MNXR23556_i (EC 2.1.3.-), encoded by MetaCyc_GJW5_442_MONOMER.
- an L-amino acid + L-aspartate(1-) <=> a dipetide with aspartate at N-terminal + H2O in the intracellular. MNXR36924_i (EC 3.4.13.21), encoded by MetaCyc_GJW5_1435_MONOMER.
- L-canavanine + fumarate(2-) <=> canavaninosuccinate in the intracellular. MNXR22505_i (EC 4.3.2.1), encoded by MetaCyc_GJW5_440_MONOMER.
- acetoacetate + succinyl-CoA <=> succinate(2-) + acetoacetyl-CoA in the intracellular. MNXR64155_i (EC 2.8.3.5), no gene assigned.
- acetoacetate + butanoyl-CoA <=> butyrate + acetoacetyl-CoA in the intracellular. MNXR61623_i (EC 2.8.3.9), no gene assigned.
- CoA + acetoacetyl-CoA <=> 2 acetyl-CoA(4-) in the intracellular. MNXR61851_i (EC 2.3.1.9), no gene assigned.
- H2O + 3-[(3aS,4S,5R,7aS)-5-hydroxy-7a-methyl-1-oxo-octahydro-1H-inden-4-yl]-3-oxopropanoyl-CoA <=> H(+) + 3-[(3aS,4S,5R,7aS)-5-hydroxy-7a-methyl-1-oxo-octahydro-1H-indene-4-carboxylate + acetyl-CoA(4-) in the intracellular. MNXR22346_i (EC 3.1.2.-), no gene assigned.
- CoA + a [pyruvate dehydrogenase E2 protein] N6-S-acetyldihydrolipoyl-L-lysine <=> a [pyruvate dehydrogenase E2 protein] N6-dihydrolipoyl-L-lysine + acetyl-CoA(4-) in the intracellular. MNXR24111_i (EC 2.3.1.12), encoded by MetaCyc_GJW5_3243_MONOMER or MetaCyc_GJW5_3244_MONOMER or MetaCyc_GJW5_2160_MONOMER or MetaCyc_GJW5_2161_MONOMER.
- H(+) + NADH(2-) + a [pyruvate dehydrogenase E2 protein] N6-lipoyl-L-lysine <=> a [pyruvate dehydrogenase E2 protein] N6-dihydrolipoyl-L-lysine + NAD(+) in the intracellular. MNXR24110_i (EC 1.8.1.4), encoded by MetaCyc_GJW5_3243_MONOMER or MetaCyc_GJW5_3244_MONOMER or MetaCyc_GJW5_2160_MONOMER or MetaCyc_GJW5_2161_MONOMER.
- H(+) + NADH(2-) + lipoamide <=> (R)-dihydrolipoamide + NAD(+) in the intracellular. Dihydrolipoamide:NAD+ oxidoreductase (EC 1.8.1.4), encoded by MetaCyc_GJW5_306_MONOMER.
- H(+) + NADH(2-) + 2-methylbutanal <=> 2-methylbutan-1-ol + NAD(+) in the intracellular. MNXR22908_i (EC 1.1.1.1), encoded by MetaCyc_GJW5_968_MONOMER or MetaCyc_GJW5_978_MONOMER or MetaCyc_GJW5_979_MONOMER or MetaCyc_GJW5_980_MONOMER or MetaCyc_GJW5_1066_MONOMER.
- 2 H2O + L-1-piperideine-6-carboxylate + NAD(+) <=> H(+) + NADH(2-) + L-2-aminoadipate in the intracellular. MNXR23091_i (EC 1.2.1.-), encoded by MetaCyc_GJW5_2399_MONOMER.
- H(+) + NADH(2-) + (5-hydroxyindol-3-yl)acetaldehyde <=> NAD(+) + 5-hydroxytryptophol in the intracellular. MNXR21032_i (EC 1.1.1.1), encoded by MetaCyc_GJW5_968_MONOMER or MetaCyc_GJW5_978_MONOMER or MetaCyc_GJW5_979_MONOMER or MetaCyc_GJW5_980_MONOMER or MetaCyc_GJW5_1066_MONOMER.
- H(+) + NADH(2-) + a trans hex-2-enoyl-[acp] <=> a hexanoyl-[acp] + NAD(+) in the intracellular. MNXR23949_i (EC 1.3.1.9), no gene assigned.
- H(+) + NADPH + a trans hex-2-enoyl-[acp] <=> NADP(+) + a hexanoyl-[acp] in the intracellular. MNXR23866_i (EC 1.3.1.39), encoded by MetaCyc_GJW5_950_MONOMER or MetaCyc_GJW5_1058_MONOMER.
- CO(2) + a 3-oxo-octanoyl-[acp] + holo-[acyl-carrier protein] <=> a malonyl-[acp] + a hexanoyl-[acp] in the intracellular. MNXR37881_i (EC 2.3.1.41), encoded by MetaCyc_GJW5_768_MONOMER or MetaCyc_GJW5_1877_MONOMER.
- CO(2) + a 3-oxo-decanoyl-[acp] + holo-[acyl-carrier protein] <=> an octanoyl-[acp] + a malonyl-[acp] in the intracellular. MNXR37882_i (EC 2.3.1.41), encoded by MetaCyc_GJW5_768_MONOMER or MetaCyc_GJW5_1877_MONOMER.
- H(+) + NADPH + a trans oct-2-enoyl-[acp] <=> NADP(+) + an octanoyl-[acp] in the intracellular. MNXR23869_i (EC 1.3.1.39), encoded by MetaCyc_GJW5_950_MONOMER or MetaCyc_GJW5_1058_MONOMER.
- an octanoyl-[acp] + lipoylprotein <=> a [lipoyl-carrier protein] N6-octanoyl-L-lysine + holo-[acyl-carrier protein] in the intracellular. MNXR63989_i (EC 2.3.1.181), encoded by MetaCyc_GJW5_300_MONOMER.
- 2 5'-deoxyadenosine + 2 L-methionine zwitterion + a [lipoyl-carrier protein] N6-lipoyl-L-lysine <=> 2 S-adenosyl-L-methionine + a [lipoyl-carrier protein] N6-octanoyl-L-lysine + 2 hydrogen sulfide in the intracellular. MNXR63990_i (EC 2.8.1.8), encoded by MetaCyc_GJW5_299_MONOMER.
- ATP + octanoate + lipoylprotein <=> diphosphate(3-) + AMP + a [lipoyl-carrier protein] N6-octanoyl-L-lysine in the intracellular. MNXR63877_i, encoded by MetaCyc_GJW5_2157_MONOMER.
- 2'-deoxyribonucleoside triphosphate + DNA <=> diphosphate(3-) + DNA in the intracellular. Deoxynucleoside triphosphate:DNA deoxynucleotidyltransferase (EC 2.7.7.31, 2.7.7.49, 2.7.7.7), encoded by MetaCyc_GJW5_3210_MONOMER or MetaCyc_GJW5_2575_MONOMER or MetaCyc_GJW5_656_MONOMER or MetaCyc_GJW5_811_MONOMER or MetaCyc_GJW5_993_MONOMER or MetaCyc_GJW5_1120_MONOMER or MetaCyc_GJW5_1716_MONOMER or MetaCyc_GJW5_1818_MONOMER.
- H2O + a RNA-DNA hybrid <=> DNA + a nucleoside monophosphate in the intracellular. MNXR61655_i (EC 3.1.26.4), encoded by MetaCyc_GJW5_937_MONOMER or MetaCyc_GJW5_2889_MONOMER.
- H2O + a nucleoside monophosphate <=> ribonucleoside + phosphate in the intracellular. 5'-ribonucleotide phosphohydrolase (EC 3.1.3.31, 3.1.3.5), encoded by MetaCyc_GJW5_1402_MONOMER.
- a tRNA precursor with a 5' extension and a long 3' trailer <=> a tRNA precursor with a 5' extension + a nucleoside monophosphate in the intracellular. MNXR37944_i (EC 3.1.13.1), encoded by MetaCyc_GJW5_1967_MONOMER.
- ribonucleoside diphosphate + a tRNA precursor with a 5' extension <=> a tRNA precursor with a 5' extension and a short 3' extension + phosphate in the intracellular. MNXR37999_i (EC 2.7.7.56), encoded by MetaCyc_GJW5_1313_MONOMER.
- a tRNA precursor with a 5' extension and a short 3' extension <=> a tRNA precursor with a 5' extension + a nucleoside monophosphate in the intracellular. MNXR38001_i (EC 3.1.13.5), encoded by MetaCyc_GJW5_2880_MONOMER.
- a tRNA precursor with a 5' extension <=> a single-stranded RNA + an uncharged tRNA in the intracellular. MNXR24308_i (EC 3.1.26.5), encoded by MetaCyc_GJW5_2662_MONOMER.
- a tRNA precursor with a 5' extension and a short 3' extension <=> a single-stranded RNA + a tRNA precursor with a short 3' extension in the intracellular. MNXR19665_i (EC 3.1.26.5), encoded by MetaCyc_GJW5_881_MONOMER or MetaCyc_GJW5_2662_MONOMER.
- RNase III mRNA processing substrate <=> RNase III processing product mRNA + 2 a single-stranded RNA in the intracellular. MNXR19663_i (EC 3.1.26.3), encoded by MetaCyc_GJW5_1285_MONOMER or MetaCyc_GJW5_2662_MONOMER.
- RNase E degradation substrate mRNA <=> a single-stranded RNA in the intracellular. MNXR19661_i (EC 3.1.26.12), encoded by MetaCyc_GJW5_2662_MONOMER or MetaCyc_GJW5_3095_MONOMER.
- RNase E mRNA processing substrate <=> RNase E processing product mRNA + a single-stranded RNA in the intracellular. MNXR24321_i (EC 3.1.26.12), encoded by MetaCyc_GJW5_2662_MONOMER or MetaCyc_GJW5_3095_MONOMER.
- 5S rRNA + 2 a single-stranded RNA <=> 9S rRNA in the intracellular. MNXR24322_i (EC 3.1.26.12), encoded by MetaCyc_GJW5_2662_MONOMER or MetaCyc_GJW5_3095_MONOMER.
- RNase G degradation substrate mRNA <=> 2 a single-stranded RNA in the intracellular. MNXR24323_i (EC 3.1.26.12), encoded by MetaCyc_GJW5_2662_MONOMER or MetaCyc_GJW5_3095_MONOMER.
- ribonucleoside diphosphate + an uncharged tRNA <=> a tRNA precursor with a short 3' extension + phosphate in the intracellular. MNXR38000_i (EC 2.7.7.56), encoded by MetaCyc_GJW5_1313_MONOMER.
- a tRNA precursor with a short 3' extension <=> an uncharged tRNA + a nucleoside monophosphate in the intracellular. MNXR38002_i (EC 3.1.13.5), encoded by MetaCyc_GJW5_2880_MONOMER.
- a nucleoside monophosphate + polynucleotide <=> a tRNA precursor in the intracellular. MNXR61640_i (EC 3.1.13.5), encoded by MetaCyc_GJW5_2880_MONOMER.
- RNase R degradation substrate RNA: + H2O <=> a nucleoside monophosphate + a diribonucleotide: in the intracellular. RXN0-7023, encoded by MetaCyc_GJW5_1741_MONOMER or MetaCyc_GJW5_1967_MONOMER.
- H2O + single-stranded DNA <=> a single-stranded oligodeoxyribonucleotide + a nucleoside monophosphate in the intracellular. MNXR61637_i (EC 3.1.11.6), encoded by MetaCyc_GJW5_2009_MONOMER or MetaCyc_GJW5_2779_MONOMER.
- DNA <=> a nucleoside monophosphate in the intracellular. MNXR37948_i (EC 3.1.11.-), encoded by MetaCyc_GJW5_1818_MONOMER.
- a nucleoside monophosphate <=> RNase II degradation substrate mRNA in the intracellular. MNXR36848_i (EC 3.1.13.1), encoded by MetaCyc_GJW5_2662_MONOMER.
- a tRNA precursor with a 5' extension and a long 3' trailer <=> a tRNA precursor with a 5' extension and a short 3' extension + a nucleoside monophosphate in the intracellular. MNXR37998_i (EC 3.1.13.1), encoded by MetaCyc_GJW5_2662_MONOMER.